VYCS01-draft (chinnyy/Gapseq_sponge_MAGs): ectoine biosynthesis
Organism: an organism or community that the file does not name
3 reactions and 3 genes.

1. ATP:L-aspartate 4-phosphotransferase (rxn00337_c0), EC 2.7.2.4
   ATP + L-Aspartate ⇌ ADP + 4-Phospho-L-aspartate  (cytosol)
   Genes: contig_1_561888_563258

2. L-Aspartate-4-semialdehyde:NADP+ oxidoreductase (phosphorylating) (rxn01643_c0), EC 1.2.1.11
   Phosphate + NADP + L-Aspartate4-semialdehyde ⇌ H+ + NADPH + 4-Phospho-L-aspartate  (cytosol)
   Genes: contig_1_678845_677793

3. L-2,4-diaminobutyrate:2-oxoglutarate 4-aminotransferase (rxn04786_c0), EC 2.6.1.76
   L-Glutamate + L-Aspartate4-semialdehyde ⇌ 2-Oxoglutarate + L-2,4-Diaminobutyrate  (cytosol)
   Genes: contig_1_251179_251853

Genes: contig_1_561888_563258, contig_1_678845_677793, contig_1_251179_251853